Chondroitin sulfate degradation in Homo sapiens
Subsystem of blankName (saracardoso/Metabolic_Models), a genome-scale metabolic model of Homo sapiens. It holds 44 reactions and 17 genes.

- chondroitin sulfate A (GalNAc4S-GlcA) proteoglycan + H2O -> [protein]-L-serine + chondroitin sulfate A (GalNAc4S-GlcA), free chain in the lysosome. MAR07501, no gene assigned.
- chondroitin sulfate A (GalNAc4S-GlcA), free chain + H2O -> chondroitin sulfate A (GalNAc4S-GlcA), degradation product 1 + H+ + sulfate in the lysosome. MAR07502 (EC 3.1.6.12), encoded by ARSB.
- chondroitin sulfate A (GalNAc4S-GlcA), degradation product 1 + H2O -> chondroitin sulfate A (GalNAc4S-GlcA), degradation product 2 + N-acetylgalactosamine in the lysosome. MAR07504 (EC 3.2.1.52), encoded by HEXB or HEXD or HEXA.
- chondroitin sulfate A (GalNAc4S-GlcA), degradation product 2 + H2O -> chondroitin sulfate A (GalNAc4S-GlcA), degradation product 3 + glucuronate in the lysosome. MAR07505 (EC 3.2.1.31), encoded by KL or GUSB.
- chondroitin sulfate A (GalNAc4S-GlcA), degradation product 3 + H2O -> chondroitin sulfate A (GalNAc4S-GlcA), degradation product 4 + H+ + sulfate in the lysosome. MAR07506 (EC 3.1.6.12), encoded by ARSB.
- chondroitin sulfate A (GalNAc4S-GlcA), degradation product 4 + H2O -> chondroitin sulfate A (GalNAc4S-GlcA), degradation product 5 + N-acetylgalactosamine in the lysosome. MAR07507 (EC 3.2.1.35, 3.2.1.52), encoded by HEXB or HYAL2 or HYAL4 or SPAM1 or HYAL1 or HEXD or HYAL3 or HEXA.
- chondroitin sulfate A (GalNAc4S-GlcA), degradation product 5 + 4 H2O -> D-xylose + 2 galactose + glucuronate + H+ + sulfate in the lysosome. MAR07508, no gene assigned.
- chondroitin sulfate A (GalNAc4S-GlcA), free chain + 2 H2O -> chondroitin sulfate A (GalNAc4S-GlcA), degradation product 2 + H+ + N-acetylgalactosamine + sulfate in the lysosome. MAR07503 (EC 3.2.1.35, 3.2.1.52), encoded by HEXB or HYAL2 or HYAL4 or SPAM1 or HYAL1 or HEXD or HYAL3 or HEXA. Closed in the default model.
- chondroitin sulfate B - dermatan sulfate (IdoA2S-GalNAc4S) proteoglycan + H2O -> [protein]-L-serine + chondroitin sulfate B - dermatan sulfate (IdoA2S-GalNAc4S), free chain in the lysosome. MAR07513, no gene assigned.
- chondroitin sulfate B - dermatan sulfate (IdoA2S-GalNAc4S), free chain + H2O -> chondroitin sulfate B - dermatan sulfate (IdoA2S-GalNAc4S), degradation product 1 + H+ + sulfate in the lysosome. MAR07514 (EC 3.1.6.12), encoded by ARSB.
- chondroitin sulfate B - dermatan sulfate (IdoA2S-GalNAc4S), degradation product 1 + H2O -> chondroitin sulfate B - dermatan sulfate (IdoA2S-GalNAc4S), degradation product 2 + N-acetylgalactosamine in the lysosome. MAR07516 (EC 3.2.1.52), encoded by HEXB or HEXD or HEXA.
- chondroitin sulfate B - dermatan sulfate (IdoA2S-GalNAc4S), degradation product 2 + H2O -> chondroitin sulfate B - dermatan sulfate (IdoA2S-GalNAc4S), degradation product 3 + H+ + sulfate in the lysosome. MAR07517 (EC 3.1.6.13), encoded by IDS.
- chondroitin sulfate B - dermatan sulfate (IdoA2S-GalNAc4S), degradation product 3 + H2O -> chondroitin sulfate A (GalNAc4S-GlcA), degradation product 3 + L-iduronic acid in the lysosome. MAR07518 (EC 3.2.1.76), encoded by IDUA.
- chondroitin sulfate B - dermatan sulfate (IdoA2S-GalNAc4S), free chain + 2 H2O -> chondroitin sulfate B - dermatan sulfate (IdoA2S-GalNAc4S), degradation product 2 + H+ + N-acetylgalactosamine + sulfate in the lysosome. MAR07515 (EC 3.2.1.35, 3.2.1.52), encoded by HEXB or HYAL2 or HYAL4 or SPAM1 or HYAL1 or HEXD or HYAL3 or HEXA. Closed in the default model.
- chondroitin sulfate C (GalNAc6S-GlcA) proteoglycan + H2O -> [protein]-L-serine + chondroitin sulfate C (GalNAc6S-GlcA), free chain in the lysosome. MAR07525, no gene assigned.
- chondroitin sulfate C (GalNAc6S-GlcA), free chain + H2O -> chondroitin sulfate C (GalNAc6S-GlcA), degradation product 1 + H+ + sulfate in the lysosome. MAR07526 (EC 3.1.6.4, 3.2.1.18, 3.2.1.23, 3.4.16.5), encoded by CTSA and GALNS and GLB1 and NEU1.
- chondroitin sulfate C (GalNAc6S-GlcA), degradation product 1 + H2O -> chondroitin sulfate C (GalNAc6S-GlcA), degradation product 2 + N-acetylgalactosamine in the lysosome. MAR07528 (EC 3.2.1.52), encoded by HEXB or HEXD or HEXA.
- chondroitin sulfate C (GalNAc6S-GlcA), degradation product 2 + H2O -> chondroitin sulfate C (GalNAc6S-GlcA), degradation product 3 + glucuronate in the lysosome. MAR07529 (EC 3.2.1.31), encoded by KL or GUSB.
- chondroitin sulfate C (GalNAc6S-GlcA), degradation product 3 + H2O -> chondroitin sulfate C (GalNAc6S-GlcA), degradation product 4 + H+ + sulfate in the lysosome. MAR07530 (EC 3.1.6.4, 3.2.1.18, 3.2.1.23, 3.4.16.5), encoded by CTSA and GALNS and GLB1 and NEU1.
- chondroitin sulfate C (GalNAc6S-GlcA), degradation product 4 + H2O -> chondroitin sulfate C (GalNAc6S-GlcA), degradation product 5 + N-acetylgalactosamine in the lysosome. MAR07532 (EC 3.2.1.52), encoded by HEXB or HEXD or HEXA.
- chondroitin sulfate C (GalNAc6S-GlcA), degradation product 5 + 4 H2O -> D-xylose + 2 galactose + glucuronate + H+ + sulfate in the lysosome. MAR07533, no gene assigned.
- chondroitin sulfate C (GalNAc6S-GlcA), degradation product 3 + 2 H2O -> chondroitin sulfate C (GalNAc6S-GlcA), degradation product 5 + H+ + N-acetylgalactosamine + sulfate in the lysosome. MAR07531 (EC 3.2.1.52), encoded by HEXB or HEXD or HEXA.
- chondroitin sulfate C (GalNAc6S-GlcA), free chain + 2 H2O -> chondroitin sulfate C (GalNAc6S-GlcA), degradation product 2 + H+ + N-acetylgalactosamine + sulfate in the lysosome. MAR07527 (EC 3.2.1.52), encoded by HEXB or HEXD or HEXA.
- chondroitin sulfate D (GlcNAc6S-GlcA2S) proteoglycan + H2O -> [protein]-L-serine + chondroitin sulfate D (GlcNAc6S-GlcA2S), free chain in the lysosome. MAR07541, no gene assigned.
- chondroitin sulfate D (GlcNAc6S-GlcA2S), free chain + H2O -> chondroitin sulfate D (GlcNAc6S-GlcA2S), degradation product 1 + H+ + sulfate in the lysosome. MAR07542 (EC 3.1.6.4, 3.2.1.18, 3.2.1.23, 3.4.16.5), encoded by CTSA and GALNS and GLB1 and NEU1.
- chondroitin sulfate D (GlcNAc6S-GlcA2S), degradation product 1 + H2O -> chondroitin sulfate D (GlcNAc6S-GlcA2S), degradation product 2 + N-acetylgalactosamine in the lysosome. MAR07544 (EC 3.2.1.52), encoded by HEXB or HEXD or HEXA.
- chondroitin sulfate D (GlcNAc6S-GlcA2S), degradation product 2 + H2O -> chondroitin sulfate D (GlcNAc6S-GlcA2S), degradation product 3 + H+ + sulfate in the lysosome. MAR07545, no gene assigned.
- chondroitin sulfate D (GlcNAc6S-GlcA2S), degradation product 3 + H2O -> chondroitin sulfate D (GlcNAc6S-GlcA2S), degradation product 4 + glucuronate in the lysosome. MAR07546 (EC 3.2.1.31), encoded by KL or GUSB.
- chondroitin sulfate D (GlcNAc6S-GlcA2S), degradation product 4 + H2O -> chondroitin sulfate D (GlcNAc6S-GlcA2S), degradation product 5 + H+ + sulfate in the lysosome. MAR07547 (EC 3.1.6.4, 3.2.1.18, 3.2.1.23, 3.4.16.5), encoded by CTSA and GALNS and GLB1 and NEU1.
- chondroitin sulfate D (GlcNAc6S-GlcA2S), degradation product 5 + H2O -> chondroitin sulfate D (GlcNAc6S-GlcA2S), degradation product 6 + N-acetylgalactosamine in the lysosome. MAR07549 (EC 3.2.1.52), encoded by HEXB or HEXD or HEXA.
- chondroitin sulfate D (GlcNAc6S-GlcA2S), degradation product 6 + H2O -> chondroitin sulfate C (GalNAc6S-GlcA), degradation product 5 + H+ + sulfate in the lysosome. MAR07550, no gene assigned.
- chondroitin sulfate D (GlcNAc6S-GlcA2S), degradation product 4 + 2 H2O -> chondroitin sulfate D (GlcNAc6S-GlcA2S), degradation product 6 + H+ + N-acetylgalactosamine + sulfate in the lysosome. MAR07548 (EC 3.2.1.52), encoded by HEXB or HEXD or HEXA.
- chondroitin sulfate D (GlcNAc6S-GlcA2S), free chain + 2 H2O -> chondroitin sulfate D (GlcNAc6S-GlcA2S), degradation product 2 + H+ + N-acetylgalactosamine + sulfate in the lysosome. MAR07543 (EC 3.2.1.52), encoded by HEXB or HEXD or HEXA.
- chondroitin sulfate E (GalNAc4,6diS-GlcA) proteoglycan + H2O -> [protein]-L-serine + chondroitin sulfate E (GalNAc4,6diS-GlcA), free chain in the lysosome. MAR07557, no gene assigned.
- chondroitin sulfate E (GalNAc4,6diS-GlcA), free chain + H2O -> chondroitin sulfate E (GalNAc4,6diS-GlcA), degradation product 1 + H+ + sulfate in the lysosome. MAR07558 (EC 3.1.6.12), encoded by ARSB.
- chondroitin sulfate E (GalNAc4,6diS-GlcA), degradation product 1 + H2O -> chondroitin sulfate E (GalNAc4,6diS-GlcA), degradation product 2 + H+ + sulfate in the lysosome. MAR07560 (EC 3.1.6.4, 3.2.1.18, 3.2.1.23, 3.4.16.5), encoded by CTSA and GALNS and GLB1 and NEU1.
- chondroitin sulfate E (GalNAc4,6diS-GlcA), degradation product 2 + H2O -> chondroitin sulfate E (GalNAc4,6diS-GlcA), degradation product 3 + N-acetylgalactosamine in the lysosome. MAR07561 (EC 3.2.1.52), encoded by HEXB or HEXD or HEXA.
- chondroitin sulfate E (GalNAc4,6diS-GlcA), degradation product 3 + H2O -> chondroitin sulfate E (GalNAc4,6diS-GlcA), degradation product 4 + glucuronate in the lysosome. MAR07562 (EC 3.2.1.31), encoded by KL or GUSB.
- chondroitin sulfate E (GalNAc4,6diS-GlcA), degradation product 4 + 3 H2O -> chondroitin sulfate E (GalNAc4,6diS-GlcA), degradation product 7 + 2 H+ + N-acetylgalactosamine + 2 sulfate in the lysosome. MAR07563 (EC 3.2.1.52), encoded by HEXB or HEXD or HEXA.
- chondroitin sulfate E (GalNAc4,6diS-GlcA), degradation product 7 + 5 H2O -> D-xylose + 2 galactose + glucuronate + 2 H+ + 2 sulfate in the lysosome. MAR07567, no gene assigned.
- chondroitin sulfate E (GalNAc4,6diS-GlcA), degradation product 4 + H2O -> chondroitin sulfate E (GalNAc4,6diS-GlcA), degradation product 5 + H+ + sulfate in the lysosome. MAR07564 (EC 3.1.6.12), encoded by ARSB.
- chondroitin sulfate E (GalNAc4,6diS-GlcA), degradation product 5 + H2O -> chondroitin sulfate E (GalNAc4,6diS-GlcA), degradation product 6 + H+ + sulfate in the lysosome. MAR07565 (EC 3.4.16.5, 3.2.1.35, 3.1.6.4, 3.2.1.23), encoded by CTSA or HYAL2 or HYAL4 or SPAM1 or HYAL1 or GALNS or GLB1 or HYAL3.
- chondroitin sulfate E (GalNAc4,6diS-GlcA), degradation product 6 + H2O -> chondroitin sulfate E (GalNAc4,6diS-GlcA), degradation product 7 + N-acetylgalactosamine in the lysosome. MAR07566 (EC 3.2.1.52), encoded by HEXB or HEXD or HEXA.
- chondroitin sulfate E (GalNAc4,6diS-GlcA), free chain + 3 H2O -> chondroitin sulfate E (GalNAc4,6diS-GlcA), degradation product 3 + 2 H+ + N-acetylgalactosamine + 2 sulfate in the lysosome. MAR07559 (EC 3.2.1.35, 3.2.1.52), encoded by HEXB or HYAL2 or HYAL4 or SPAM1 or HYAL1 or HEXD or HYAL3 or HEXA. Closed in the default model.